Glycine and Serine Metabolism in an organism or community that the file does not name
Subsystem of MegaModel for ASV00041;seqs=738577;samples=964 from 1 members (ModelSEED/MicrobiomeNotebooks), a genome-scale metabolic model of an organism or community that the file does not name. It holds 3 reactions and 3 genes.
The model file names no subsystems; reactions are grouped by the subsystem or pathway that their identifiers have in BiGG, VMH, KEGG or MetaCyc, so a group may be only a fragment of its pathway.

1. Glycine Hydroxymethyltransferase, Reversible (GHMT2r), EC 2.1.2.1
   L-serine + 5,6,7,8-Tetrahydrofolate <=> 5,10-Methylenetetrahydrofolate + Glycine + Water  (cytosol)
   Genes: C8D73_RS07235
   Rhea 15484; KEGG R00945; MetaNetX MNXR100142

2. Phosphoserine Transaminase (PSERT), EC 2.6.1.52
   3-phosphonatooxypyruvate(3-) + L-glutamate => O-Phospho-L-serine + 2-Oxoglutarate  (cytosol)
   Genes: C8D73_RS07380
   Rhea 14332; KEGG R04173; MetaNetX MNXR103225

3. sarcosine oxidase (SARCOX), EC 1.5.3.1
   Sarcosine + Water + O2 => formaldehyde + Glycine + Hydrogen peroxide  (cytosol)
   Genes: unknown gene and C8D73_RS06035
   MetaNetX MNXR4772